# Cardiolipin Biosynthesis CL(8:0/12:0/a-13:0/i-22:0) (SMP0668253)

Organism: Rattus norvegicus
Category: Metabolite Pathway / Metabolic
Propagated by homology from SMP0227255

## Description
Cardiolipin (CL) is an important component of the inner mitochondrial membrane where it constitutes about 20% of the total lipid composition. It is essential for the optimal function of numerous enzymes that are involved in mitochondrial energy metabolism (Wikipedia). Cardiolipin biosynthesis occurs mainly in the mitochondria, but there also exists an alternative synthesis route for CDP-diacylglycerol that takes place in the endoplasmic reticulum. This second route may supplement this pathway. All membrane-localized enzymes are coloured dark green in the image. First, dihydroxyacetone phosphate (or glycerone phosphate) from glycolysis is used by the cytosolic enzyme glycerol-3-phosphate dehydrogenase [NAD(+)] to synthesize sn-glycerol 3-phosphate. Second, the mitochondrial outer membrane enzyme glycerol-3-phosphate acyltransferase esterifies an acyl-group to the sn-1 position of sn-glycerol 3-phosphate to form 1-acyl-sn-glycerol 3-phosphate (lysophosphatidic acid or LPA). Third, the enzyme 1-acyl-sn-glycerol-3-phosphate acyltransferase converts LPA into phosphatidic acid (PA or 1,2-diacyl-sn-glycerol 3-phosphate) by esterifying an acyl-group to the sn-2 position of the glycerol backbone. PA is then transferred to the inner mitochondrial membrane to continue cardiolipin synthesis. Fourth, magnesium-dependent phosphatidate cytidylyltransferase catalyzes the conversion of PA into CDP-diacylglycerol. Fifth, CDP-diacylglycerol--glycerol-3-phosphate 3-phosphatidyltransferase synthesizes phosphatidylglycerophosphate (PGP). Sixth, phosphatidylglycerophosphatase and protein-tyrosine phosphatase dephosphorylates PGP to form phosphatidylglycerol (PG). Last, cardiolipin synthase catalyzes the synthesis of cardiolipin by transferring a phosphatidyl group from a second CDP-diacylglycerol to PG. It requires a divalent metal cation cofactor.

## References
PMID 15057822, PMID 22673903, PMID 15489334, PMID 15632090